MetaCyc:L-isoleucine degradation I in an organism or community that the file does not name
Subsystem of Model Exported from COBRA Toolbox (emilpaulitz/PCM), a genome-scale metabolic model of an organism or community that the file does not name. It holds 4 reactions and 12 genes.

reaction | equation | compartment | EC | gene rule | PMID
L-Isoleucine:2-oxoglutarate aminotransferase | alpha-Ketoglutarate, 2-Oxoglutarate + H+, proton + L-Isoleucine ⇌ Glutamate + (S)-3-Methyl-2-oxopentanoic acid | chloroplast | 2.6.1.42 | LOC120073149 or LOC120075071 | -
(S)-3-methyl-2-oxopentanoate:NAD+ 2-oxidoreductase (CoA-methylbutanoylating) | NAD+ + CoA + 3 H+, proton + (S)-3-Methyl-2-oxopentanoic acid ⇌ NADH + CO2, carbon dioxide + (S)-2-Methylbutanoyl-CoA | chloroplast | 1.2.1.25 | rbcL_GeneID:65340035_ribulose | -
(2S,3S)-3-hydroxy-2-methylbutanoyl-CoA hydro-liase | (2S,3S)-3-Hydroxy-2-methylbutanoyl-CoA ⇌ H2O, water + 2-Methylbut-2-enoyl-CoA | chloroplast | 4.2.1.17 | Naga_100220g12 or Naga_100034g21 or Naga_100466g3 or Naga_100113g7 or Naga_100196g7 or Naga_100268g10 or Naga_100001g38 or Naga_100006g36 or Naga_100006g32 | -
acetyl-CoA:propanoyl-CoA 2-C-acetyltransferase; | [FA0705] CoA 2:0 [Acetyl coenzyme A] + Propanoyl-CoA ⇌ CoA + 2-Methylacetoacetyl-CoA | chloroplast | 2.3.1.16, 2.3.1.9 | - | -